# Cardiolipin Biosynthesis CL(13:0/a-15:0/a-15:0/23:0) (SMP0270969)

Organism: Mus musculus
Category: Metabolite Pathway / Metabolic

## Description
Cardiolipin (CL) is an important component of the inner mitochondrial membrane where it constitutes about 20% of the total lipid composition. It is essential for the optimal function of numerous enzymes that are involved in mitochondrial energy metabolism (Wikipedia). Cardiolipin biosynthesis occurs mainly in the mitochondria, but there also exists an alternative synthesis route for CDP-diacylglycerol that takes place in the endoplasmic reticulum. This second route may supplement this pathway. All membrane-localized enzymes are coloured dark green in the image. First, dihydroxyacetone phosphate (or glycerone phosphate) from glycolysis is used by the cytosolic enzyme glycerol-3-phosphate dehydrogenase [NAD(+)] to synthesize sn-glycerol 3-phosphate. Second, the mitochondrial outer membrane enzyme glycerol-3-phosphate acyltransferase esterifies an acyl-group to the sn-1 position of sn-glycerol 3-phosphate to form 1-acyl-sn-glycerol 3-phosphate (lysophosphatidic acid or LPA). Third, the enzyme 1-acyl-sn-glycerol-3-phosphate acyltransferase converts LPA into phosphatidic acid (PA or 1,2-diacyl-sn-glycerol 3-phosphate) by esterifying an acyl-group to the sn-2 position of the glycerol backbone. PA is then transferred to the inner mitochondrial membrane to continue cardiolipin synthesis. Fourth, magnesium-dependent phosphatidate cytidylyltransferase catalyzes the conversion of PA into CDP-diacylglycerol. Fifth, CDP-diacylglycerol--glycerol-3-phosphate 3-phosphatidyltransferase synthesizes phosphatidylglycerophosphate (PGP). Sixth, phosphatidylglycerophosphatase and protein-tyrosine phosphatase dephosphorylates PGP to form phosphatidylglycerol (PG). Last, cardiolipin synthase catalyzes the synthesis of cardiolipin by transferring a phosphatidyl group from a second CDP-diacylglycerol to PG. It requires a divalent metal cation cofactor.

## References
PMID 3027100, PMID 3755721, PMID 3015943, PMID 1721057, PMID 16682971, PMID 16141072